# Degradation of aromatic compounds - Tessaracoccus palaemonis
KEGG pathway tej01220
Organism: Tessaracoccus palaemonis (Prokaryotes > Bacteria > Actinomycetota > Tessaracoccus)
The steps and any description are KEGG's general ones. This genome's genes are matched to them by orthology.
Only part of this genome's gene assignments is listed here.
Class: Pathway map

Reactions
- Catechol => 2-Hydroxymuconate semialdehyde. Catechol + Oxygen <=> 2-Hydroxymuconate semialdehyde (R00816, EC 1.13.11.2). Catalysed by catechol 2,3-dioxygenase: KDB89_12800.
- 4-Methylcatechol => 2-Hydroxy-5-methyl-cis,cis-muconic semialdehyde. 4-Methylcatechol + Oxygen <=> 2-Hydroxy-5-methyl-cis,cis-muconic semialdehyde (R05295, EC 1.13.11.2). Catalysed by catechol 2,3-dioxygenase: KDB89_12800.
- trans-Cinnamate => cis-3-(3-Carboxyethenyl)-3,5-cyclohexadiene-1,2-diol. trans-Cinnamate + Oxygen + NADH + H+ <=> cis-3-(3-Carboxyethenyl)-3,5-cyclohexadiene-1,2-diol + NAD+ (R06783, EC 1.14.12.19). Catalysed by 3-phenylpropionate/trans-cinnamate dioxygenase ferredoxin reductase component: KDB89_14180.
- 2,3-Dihydroxytoluene => 2-Hydroxy-6-keto-2,4-heptadienoate. 2,3-Dihydroxytoluene + Oxygen <=> 2-Hydroxy-6-keto-2,4-heptadienoate (R04089, EC 1.13.11.2). Catalysed by catechol 2,3-dioxygenase: KDB89_12800.
- 3-Vinylcatechol => 2-Hydroxy-6-oxoocta-2,4,7-trienoate. 3-Vinylcatechol + Oxygen <=> 2-Hydroxy-6-oxoocta-2,4,7-trienoate (R05404, EC 1.13.11.2). Catalysed by catechol 2,3-dioxygenase: KDB89_12800.
- Phenylpropanoate => cis-3-(Carboxy-ethyl)-3,5-cyclo-hexadiene-1,2-diol. Phenylpropanoate + Oxygen + NADH + H+ <=> cis-3-(Carboxy-ethyl)-3,5-cyclo-hexadiene-1,2-diol + NAD+ (R06782, EC 1.14.12.19). Catalysed by 3-phenylpropionate/trans-cinnamate dioxygenase ferredoxin reductase component: KDB89_14180.
